Mergem of draft translated to metanetx (mergem v1.1.0) (natJimenez/eukaryo_methods): beta-alanine biosynthesis II
Organism: an organism or community that the file does not name
3 reactions and 4 genes.
The model file names no subsystems; reactions are grouped by the subsystem or pathway that their identifiers have in BiGG, VMH, KEGG or MetaCyc, so a group may be only a fragment of its pathway.

1. beta-alanine-pyruvate transaminase
   3-oxopropanoate + L-alanine <-> β-alanine + pyruvate  (cytosol)
   Genes: gp_EGV__NINE____TWO____THREE____ONE____ONE______FOUR____SIX______ONE__

2. short-chain-acyl-CoA dehydrogenase
   propanoyl-CoA + an oxidized electron-transfer flavoprotein + H+ -> acryloyl-CoA + a reduced electron-transfer flavoprotein  (cytosol)
   Genes: gp_EGW__ONE____ZERO____FIVE____ZERO____ONE______FOUR____SIX______ONE__ or gp_EGW__ONE____ZERO____FIVE____NINE____FIVE______FOUR____SIX______ONE__

3. 3-hydroxypropanoyl-CoA hydrolase
   3-hydroxypropanoyl-CoA + H2O -> H+ + 3-hydroxypropanoate + CoA  (cytosol)
   Genes: gp_EGW__ONE____FOUR____FOUR____EIGHT____ONE______FOUR____SIX______ONE__

Genes: gp_EGV__NINE____TWO____THREE____ONE____ONE______FOUR____SIX______ONE__, gp_EGW__ONE____ZERO____FIVE____ZERO____ONE______FOUR____SIX______ONE__, gp_EGW__ONE____ZERO____FIVE____NINE____FIVE______FOUR____SIX______ONE__, gp_EGW__ONE____FOUR____FOUR____EIGHT____ONE______FOUR____SIX______ONE__